One subsystem of 2702.104 (emmamglass/bacterialvaginosis_interactions), a genome-scale metabolic model of Gardnerella vaginalis: 54 reactions and 52 genes.
The model file names no subsystems; reactions are grouped by the subsystem or pathway that their identifiers have in BiGG, VMH, KEGG or MetaCyc, so a group may be only a fragment of its pathway.
The model names genes by KEGG entries, such as azt:TSH58p_03810. These are probably homologs, not this organism's own genes.

1. Sulfate Adenylyltransferase, EC 2.7.7.4
   APS + PPi => Sulfate + ATP  (cytosol)
   Genes: azt:TSH58p_03810 or pmob:HG718_01310 or abq:ABAZ39_06030 or rpe:RPE_1761 or gak:X907_0578

2. Adenylylsulfate Kinase, EC 2.7.1.25
   ATP + APS <=> 3-phosphoadenylylsulfate + ADP + H+  (cytosol)
   Genes: azt:TSH58p_03810 or pmob:HG718_01310 or abq:ABAZ39_06030 or rpe:RPE_1761 or gak:X907_0578

3. Adenylate Cyclase, Nucleus, EC 4.6.1.1
   ATP => cAMP + PPi + H+  (cytosol)
   Genes: teh:GKE56_07695 or eah:FA04_09885 or aba:Acid345_2395 or ter:Tery_3412 or arp:NIES39_A07050

4. Guanylate Cyclase, Nucleus, EC 4.6.1.1, 4.6.1.2
   GTP => cGMP + PPi + H+  (cytosol)
   Genes: teh:GKE56_07695 or eah:FA04_09885 or aba:Acid345_2395 or ter:Tery_3412 or arp:NIES39_A07050

5. P1,P4-Bis(5'-nucleosyl)-tetraphosphate nucleotidohydrolase, EC 3.6.1.17
   XppppX + H2O => XTP + H+ + XMP  (cytosol)
   Genes: pas:Pars_2202

6. IMP dehydrogenase, EC 1.1.1.205
   H2O + NAD + IMP <=> NADH + H+ + XMP  (cytosol)
   Genes: gvh:HMPREF9231_0768 or gvg:HMPREF0421_20943

7. Gmp Synthetase, EC 6.3.4.1, 6.3.5.2
   ATP + NH3 + XMP => PPi + AMP + 3 H+ + GMP  (cytosol)
   Genes: gvg:HMPREF0421_20578

8. Guanylate Kinase, EC 2.7.4.8
   ATP + H+ + GMP <=> ADP + GDP  (cytosol)
   Genes: gvg:HMPREF0421_20760

9. GMP synthase, EC 6.3.5.2
   H2O + ATP + L-Glutamine + XMP => PPi + AMP + L-Glutamate + 3 H+ + GMP  (cytosol)
   Genes: gvg:HMPREF0421_20578

10. XTP pyrophosphohydrolase, EC 3.6.1.-, 3.6.1.19, 3.6.1.66
   XTP + H2O => PPi + 2 H+ + XMP  (cytosol)
   Genes: gvh:HMPREF9231_1158 or cst:CLOST_0588

11. Bis(5'-Nucleosyl)-Tetraphosphatase (Asymmetrical), EC 3.6.1.17
   GppppG + H2O => GTP + H+ + GMP  (cytosol)
   Genes: pas:Pars_2202

12. APS:ATP adenylyltransferase, EC 2.7.7.53
   ATP + APS => Sulfate + H+ + AppppA  (cytosol)
   Genes: cef:CE0265

13. P1,P4-Bis(5'-Adenosyl)-Tetraphosphate Adenylohydrolase, EC 3.6.1.17, 3.6.1.61
   AppppA + H2O <=> ATP + AMP + H+  (cytosol)
   Genes: pas:Pars_2202

14. ADP:ATP adenylyltransferase, EC 2.7.7.53
   ATP + ADP => Phosphate + H+ + AppppA  (cytosol)
   Genes: cef:CE0265

15. Atp:Damp Phosphotransferase, EC 2.7.4.11, 2.7.4.3
   dAMP + ATP + H+ <=> dADP + ADP  (cytosol)
   Genes: gvg:HMPREF0421_21262

16. dATP:pyruvate 2-O-phosphotransferase, EC 2.7.1.40
   Phosphoenolpyruvate + H+ + dADP <=> dATP + Pyruvate  (cytosol)
   Genes: gvg:HMPREF0421_20976

17. GTP:pyruvate 2-O-phosphotransferase, EC 2.7.1.40
   GDP + Phosphoenolpyruvate + H+ <=> Pyruvate + GTP  (cytosol)
   Genes: gvg:HMPREF0421_20976

18. dATP:pyruvate O2-phosphotransferase, EC 2.7.1.40
   dGDP + Phosphoenolpyruvate + H+ <=> Pyruvate + dGTP  (cytosol)
   Genes: gvg:HMPREF0421_20976

19. dGTP triphosphohydrolase, EC 3.1.5.1
   dGTP + H2O <=> Deoxyguanosine + Triphosphate + H+  (cytosol)
   Genes: gvg:HMPREF0421_20910

20. 2'-Deoxyguanosine 5'-triphosphate diphosphohydrolase, EC 3.6.1.-, 3.6.1.19
   H2O + dGTP => dGMP + PPi + 2 H+  (cytosol)
   Genes: gvh:HMPREF9231_1158 or cst:CLOST_0588

21. Dgmp Phosphotransferase, EC 2.7.4.12, 2.7.4.8
   ATP + H+ + dGMP <=> ADP + dGDP  (cytosol)
   Genes: gvg:HMPREF0421_20760

22. 2'-Deoxyguanosine 5'-diphosphate:oxidized-thioredoxin, EC 1.17.4.1
   GDP + trdrd <=> H2O + dGDP + trdox  (cytosol)
   Genes: mev:Metev_0772 or gvg:HMPREF0421_21332 or gvg:HMPREF0421_21333

23. 2'-Deoxyadenosine 5'-diphosphate:oxidized-thioredoxin, EC 1.17.4.1
   ADP + trdrd <=> H2O + dADP + trdox  (cytosol)
   Genes: mev:Metev_0772 or gvg:HMPREF0421_21332 or gvg:HMPREF0421_21333

24. Adenylokinase, EC 2.7.4.3
   ATP + AMP + H+ <=> 2 ADP  (cytosol)
   Genes: gvg:HMPREF0421_21262

25. Glutamine Ribosylpyrophosphate 5-Phosphate Amidotransferase, EC 2.4.2.14
   H2O + L-Glutamine + PRPP => PPi + L-Glutamate + H+ + 5-Phosphoribosylamine  (cytosol)
   Genes: gvg:HMPREF0421_20875

26. Phosphoribosylglycinamide Synthetase, EC 6.3.4.13
   Glycine + 5-Phosphoribosylamine + ATP => ADP + Phosphate + H+ + GAR  (cytosol)
   Genes: gvg:HMPREF0421_20877

27. Phosphoribosylglycinamide Formyltransferase, EC 2.1.2.2
   10-Formyltetrahydrofolate + GAR <=> H+ + Tetrahydrofolate + N-Formyl-GAR  (cytosol)
   Genes: gvg:HMPREF0421_20872

28. 10-Formyltetrahydrofolate:5'-phosphoribosyl-5-amino-4-, EC 2.1.2.3
   AICAR + 10-Formyltetrahydrofolate <=> FAICAR + Tetrahydrofolate  (cytosol)
   Genes: gvh:HMPREF9231_0718

29. IMP 1,2-hydrolase (decyclizing), EC 2.1.2.3, 3.5.4.10
   FAICAR => H2O + IMP  (cytosol)
   Genes: gvh:HMPREF9231_0718

30. ADENYLOSUCCINATE-SYNTHASE-RXN, EC 6.3.4.4
   GTP + L-Aspartate + IMP => GDP + Adenylosuccinate + Phosphate + 2 H+  (cytosol)
   Genes: gvg:HMPREF0421_20055

31. 6-N-(1,2-dicarboxyethyl)AMP AMP-lyase, EC 4.3.2.2
   Adenylosuccinate <=> AMP + Fumarate  (cytosol)
   Genes: gvh:HMPREF9231_0908

32. 6-N-(1,2-Dicarboxyethyl)Amp Amp-Lyase, EC 4.3.2.2
   SAICAR <=> Fumarate + AICAR  (cytosol)
   Genes: gvh:HMPREF9231_0908

33. Phosphoribosylformylglycinamidine Synthase, EC 6.3.5.3
   H2O + ATP + L-Glutamine + N-Formyl-GAR => ADP + Phosphate + L-Glutamate + H+ + 5'-Phosphoribosylformylglycinamidine  (cytosol)
   Genes: gvh:HMPREF9231_0694

34. Phosphoribosylformylglycinamidine Cyclo-Ligase, EC 6.3.3.1
   5'-Phosphoribosylformylglycinamidine + ATP <=> AIR + ADP + Phosphate + H+  (cytosol)
   Genes: ruk:A4V00_16220 or gvh:HMPREF9231_0692 or erm:EYR00_11420 or clt:CM240_2724

35. 5-Amino-1-(5-Phospho-D-Ribosyl)Imidazole:Carbon-Dioxide Ligase (Adp-Forming), EC 6.3.4.18
   ATP + H2CO3 + AIR => 5-phosphoribosyl-5-carboxyaminoimidazole + ADP + Phosphate + 2 H+  (cytosol)
   Genes: gvg:HMPREF0421_20882

36. 5-carboxyamino-1-(5-phospho-D-ribosyl)imidazole carboxymutase, EC 5.4.99.18
   5'-Phosphoribosyl-4-carboxy-5-aminoimidazole => 5-phosphoribosyl-5-carboxyaminoimidazole + H+  (cytosol)
   Genes: gvg:HMPREF0421_20883

37. Guanosine ribohydrolase, EC 3.2.2.1
   Guanosine + H2O <=> beta-D-Ribofuranose + Guanine  (cytosol)
   Genes: mbj:KQ51_00964 or gvh:HMPREF9231_1032 or gvg:HMPREF0421_21146

38. Diphosphate 5-Phospho-Alpha-D-Ribosyltransferase, EC 2.4.2.22, 2.4.2.7, 2.4.2.8
   Guanine + PRPP => GMP + PPi + H+  (cytosol)
   Genes: gvg:HMPREF0421_20441 or syf:Synpcc7942_2454 or gvh:HMPREF9231_0433

39. Inosinase, EC 3.2.2.1, 3.2.2.2
   Inosine + H2O <=> HYXN + beta-D-Ribofuranose  (cytosol)
   Genes: mbj:KQ51_00964 or gvh:HMPREF9231_1032 or gvg:HMPREF0421_21146

40. Hypoxanthine Phosphoribosyltransferase, EC 2.4.2.8
   HYXN + PRPP => IMP + PPi + H+  (cytosol)
   Genes: gvg:HMPREF0421_20441

41. N-Ribosyladenine Ribohydrolase, EC 3.2.2.1, 3.2.2.7
   Adenosine + H2O <=> Adenine + beta-D-Ribofuranose  (cytosol)
   Genes: mbj:KQ51_00964 or gvh:HMPREF9231_1032 or gvg:HMPREF0421_21146

42. ADENPRIBOSYLTRAN-RXN, EC 2.4.2.7, 2.4.2.8
   Adenine + PRPP => PPi + AMP + H+  (cytosol)
   Genes: gvg:HMPREF0421_20441 or syf:Synpcc7942_2454

43. Amp Phosphoribohydrolase, EC 3.2.2.4
   H2O + AMP <=> alpha-D-Ribose 5-phosphate + Adenine  (cytosol)
   Genes: prag:EKN56_03970

44. 3.6.4.9-RXN, EC 3.6.1.15, 3.6.1.3, 3.6.1.5
   H2O + ATP => ADP + Phosphate + H+  (cytosol)
   Genes: cki:Calkr_2296 or cmq:B840_02390 or cben:EG339_12470

45. 1-(5'-Phosphoribosyl)-5-Amino-4-Imidazolecarboxamide:Pyrophosphate Phosphoribosyltransferase, EC 2.4.2.7
   5-Amino-4-imidazolecarboxyamide + PRPP => AICAR + PPi + H+  (cytosol)
   Genes: syf:Synpcc7942_2454

46. Gtp Diphosphokinase, EC 2.7.6.5
   ATP + GTP <=> AMP + 2 H+ + Guanosine 5'-triphosphate,3'-diphosphate  (cytosol)
   Genes: gvh:HMPREF9231_0928 or gvg:HMPREF0421_21112 or gvg:HMPREF0421_20625

47. Guanosine-5'-Triphosphate,3'-Diphosphate Pyrophosphatase, EC 3.6.1.11, 3.6.1.40
   Guanosine 5'-triphosphate,3'-diphosphate + H2O => Guanosine 3',5'-bis(diphosphate) + Phosphate + H+  (cytosol)
   Genes: gvg:HMPREF0421_20721

48. Guanosine-3',5'-bis(diphosphate) 3'-pyrophosphohydrolase, EC 3.1.7.2
   H2O + Guanosine 3',5'-bis(diphosphate) => PPi + GDP  (cytosol)
   Genes: gvh:HMPREF9231_0928 or gvg:HMPREF0421_20625

49. RXN0-363, EC 3.2.2.1, 3.2.2.8
   Xanthosine + H2O <=> D-Ribose + XAN  (cytosol)
   Genes: gvh:HMPREF9231_1032 or gvg:HMPREF0421_21146

50. Xmp:Pyrophosphate Phosphoribosyltransferase, EC 2.4.2.22, 2.4.2.8
   XAN + PRPP => XMP + PPi + H+  (cytosol)
   Genes: gvg:HMPREF0421_20441 or gvh:HMPREF9231_0433

51. 2'-Deoxyinosine-5'-triphosphate pyrophosphohydrolase, EC 3.6.1.-, 3.6.1.19
   dITP + H2O => dIMP + PPi + 2 H+  (cytosol)
   Genes: gvh:HMPREF9231_1158 or cst:CLOST_0588

52. GTP diphosphohydrolase (diphosphate-forming), EC 3.6.1.19, 3.6.1.8
   H2O + GTP => PPi + 2 H+ + GMP  (cytosol)
   Genes: gvh:HMPREF9231_1158 or cst:CLOST_0588

53. Inosine 5'-triphosphate pyrophosphohydrolase, EC 3.6.1.-, 3.6.1.19, 3.6.1.8
   ITP + H2O => PPi + 2 H+ + IMP  (cytosol)
   Genes: gvh:HMPREF9231_1158 or cst:CLOST_0588

54. Phosphoribosylaminoimidazole-Succinocarboxamide Synthetase, EC 6.3.2.6
   ATP + L-Aspartate + 5'-Phosphoribosyl-4-carboxy-5-aminoimidazole => ADP + Phosphate + 2 H+ + SAICAR  (cytosol)
   Genes: gvh:HMPREF9231_0695

Genes: azt:TSH58p_03810, pmob:HG718_01310, abq:ABAZ39_06030, rpe:RPE_1761, gak:X907_0578, gvg:HMPREF0421_20441, syf:Synpcc7942_2454, gvh:HMPREF9231_0433, gvg:HMPREF0421_20872, gvg:HMPREF0421_20877, teh:GKE56_07695, eah:FA04_09885, aba:Acid345_2395, ter:Tery_3412, arp:NIES39_A07050, ruk:A4V00_16220, gvh:HMPREF9231_0692, erm:EYR00_11420, clt:CM240_2724, gvg:HMPREF0421_20721, pas:Pars_2202, gvh:HMPREF9231_0718, cef:CE0265, gvg:HMPREF0421_21262, gvg:HMPREF0421_20875, gvg:HMPREF0421_20883, gvg:HMPREF0421_20055, gvh:HMPREF9231_0768, gvg:HMPREF0421_20943, mbj:KQ51_00964, gvh:HMPREF9231_1032, gvg:HMPREF0421_21146, cki:Calkr_2296, cmq:B840_02390, cben:EG339_12470, gvg:HMPREF0421_20882, gvg:HMPREF0421_20578, gvh:HMPREF9231_0928, gvg:HMPREF0421_20625, gvg:HMPREF0421_21112, gvg:HMPREF0421_20910, gvg:HMPREF0421_20976, prag:EKN56_03970, gvh:HMPREF9231_1158, cst:CLOST_0588, mev:Metev_0772, gvg:HMPREF0421_21332, gvg:HMPREF0421_21333, gvg:HMPREF0421_20760, gvh:HMPREF9231_0908, gvh:HMPREF9231_0695, gvh:HMPREF9231_0694

Subsystem: Purine metabolism